One subsystem of 278197.12 (emmamglass/ProbioticsAndWomensHealth), a genome-scale metabolic model of Pediococcus pentosaceus ATCC 25745: 8 reactions and 7 genes.
The model file names no subsystems; reactions are grouped by the subsystem or pathway that their identifiers have in BiGG, VMH, KEGG or MetaCyc, so a group may be only a fragment of its pathway.
Identifiers like plut:EI981_11930 are KEGG genes, often of other species, which seem to stand in for this genome's matching genes.

1. Undecaprenyl-diphosphate phosphohydrolase, EC 3.6.1.27
   Bactoprenyl diphosphate + H2O -> Phosphate + 2 H+ + Undecaprenylphosphate  (cytosol)
   Genes: plut:EI981_11930 or ppe:PEPE_0644

2. Udpmurac(Oyl-L-Ala-D-Gamma-Glu-L-Lys-D-Ala-D-Ala):Undecaprenyl-Phosphate Phospho-N-Acetylmuramoyl-Pentapeptide-Transferase, EC 2.7.8.13
   UDPMurAc(oyl-L-Ala-D-gamma-Glu-L-Lys-D-Ala-D-Ala) + Undecaprenylphosphate <-> MurAc(oyl-L-Ala-D-gamma-Glu-L-Lys-D-Ala-D-Ala)-diphospho- undecaprenol + UMP  (cytosol)
   Genes: ppe:PEPE_1188

3. Udp-N-Acetylmuramoyl-L-Alanyl-Gamma-D-Glutamyl-Meso-2,6-Diaminopimeloyl-D-Alanyl-D-Alanine:Undecaprenyl-Phosphate Phospho-N-Acetylmuramoyl-Pentapeptide-Transferase, EC 2.7.8.13
   Undecaprenylphosphate + UDP-N-acetylmuramoyl-L-alanyl-D-glutamyl-6-carboxy-L-lysyl-D-alanyl- D-alanine <-> UMP + Undecaprenyl-diphospho-N-acetylmuramoyl-L-alanyl-D-glutamyl-meso-2-6-diaminopimeloyl-D-alanyl-D-alanine  (cytosol)
   Genes: ppe:PEPE_1188

4. Udp-N-Acetyl-D-Glucosamine:Undecaprenyl-Diphospho-N-Acetylmuramoyl-L-Alanyl-Gamma-D-Glutamyl-Meso-2,6-Diaminopimeloyl-D-Alanyl-D-Alanine 4-Beta-N-Acetylglucosaminlytransferase, EC 2.4.1.227
   Undecaprenyl-diphospho-N-acetylmuramoyl-L-alanyl-D-glutamyl-meso-2-6-diaminopimeloyl-D-alanyl-D-alanine + UDP-N-acetylglucosamine <-> Undecaprenyl-diphospho-N-acetylmuramoyl--N-acetylglucosamine-L-ala-D-glu-meso-2-6-diaminopimeloyl-D-ala-D-ala + UDP  (cytosol)
   Genes: ppe:PEPE_1186 or lxy:O159_16300

5. Udp-N-Acetyl-D-Glucosamine:N-Acetyl-Alpha-D-Muramyl(Oyl-L-Ala-Gamma-D-Glu-L-Lys-D-Ala-D-Ala)-Diphosphoundecaprenol 4-Beta-N-Acetylglucosaminlytransferase, EC 2.4.1.227
   MurAc(oyl-L-Ala-D-gamma-Glu-L-Lys-D-Ala-D-Ala)-diphospho- undecaprenol + UDP-N-acetylglucosamine <-> Undecaprenyl-diphospho-N-acetylmuramoyl-(N-acetylglucosamine)-L-alanyl-gamma-D-glutamyl-L-lysyl-D-alanyl-D-alanine + UDP  (cytosol)
   Genes: ppe:PEPE_1186 or lxy:O159_16300

6. Udp-N-Acetylmuramoyl-L-Alanyl-D-Glutamyl-L-Lysine:Alanyl-D-Alanine Ligase (Adp-Forming), EC 6.3.2.10
   UDP-N-acetylmuramoyl-L-alanyl-D-glutamyl-L-lysine + ATP + Ala-Ala <-> UDP-N-acetylmuramoyl-L-alanyl-D-glutamyl-L-lysyl-D-alanyl-D-alanine + ADP + Phosphate + H+  (cytosol)
   Genes: kim:G3T16_04170 or ppe:PEPE_1562

7. UDP-N-acetylmuramoyl-L-alanyl-D-glutamate:L-lysine ligase, EC 6.3.2.7
   ATP + L-Lysine + UDP-N-acetylmuramoyl-L-alanyl-D-glutamate -> UDP-N-acetylmuramoyl-L-alanyl-gamma-D-glutamyl-L-lysine + ADP + Phosphate + H+  (cytosol)

8. UDP-N-acetylmuramoyl-L-alanyl-D-glutamyl-L-lysine:alanyl-D-alanine, EC 6.3.2.10
   UDP-N-acetylmuramoyl-L-alanyl-gamma-D-glutamyl-L-lysine + ATP + Ala-Ala -> UDPMurAc(oyl-L-Ala-D-gamma-Glu-L-Lys-D-Ala-D-Ala) + ADP + Phosphate + H+  (cytosol)

Genes: ppe:PEPE_1186, lxy:O159_16300, plut:EI981_11930, ppe:PEPE_0644, kim:G3T16_04170, ppe:PEPE_1562, ppe:PEPE_1188

Subsystem: Peptidoglycan biosynthesis